# Biosynthesis of amino acids - Haloferax volcanii SVX82
KEGG pathway hln01230
Organism: Haloferax volcanii SVX82 (Prokaryotes > Archaea > Methanobacteriota > Haloferax)
The steps and any description are KEGG's general ones. This genome's genes are matched to them by orthology.
Class: Pathway map

This map presents a modular architecture of the biosynthesis pathways of twenty amino acids, which may be viewed as consisting of the core part and its extensions. The core part is the KEGG module for conversion of three-carbon compounds from glyceraldehyde-3P to pyruvate, together with the pathways around serine and glycine. This KEGG module is the most conserved one in the KEGG MODULE database and is found in almost all the completely sequenced genomes. The extensions are the pathways containing the reaction modules RM001, RM033, RM032, and RM002 for biosynthesis of branched-chain amino acids (left) and basic amino acids (bottom), and the pathways for biosynthesis of histidine and aromatic amino acids (top right). It is interesting to note that the so-called essential amino acids that cannot be synthesized in human and other organisms generally appear in these extensions. Furthermore, the bottom extension of basic amino acids appears to be most divergent containing multiple pathways for lysine biosynthesis and multiple gene sets for arginine biosynthesis.

## Valine/isoleucine biosynthesis, pyruvate => valine / 2-oxobutanoate => isoleucine (module M00019, complete in this genome)
(1) Pyruvate => (S)-2-Acetolactate. (S)-2-Acetolactate + CO2 <=> 2 Pyruvate (R00226, EC 2.2.1.6). Catalysed by acetolactate synthase I/II/III large subunit: ilvb (SVXHx_1458), ilvb (SVXHx_4103); acetolactate synthase I/III small subunit: ilvn (SVXHx_1457).
(2) (S)-2-Acetolactate <=> 3-Hydroxy-3-methyl-2-oxobutanoic acid (R05071, EC 1.1.1.86). Catalysed by ketol-acid reductoisomerase: ilvc (SVXHx_1456).
(3) 3-Hydroxy-3-methyl-2-oxobutanoic acid => (R)-2,3-Dihydroxy-3-methylbutanoate. (R)-2,3-Dihydroxy-3-methylbutanoate + NADP+ <=> 3-Hydroxy-3-methyl-2-oxobutanoic acid + NADPH + H+ (R04440, EC 1.1.1.86). Catalysed by ketol-acid reductoisomerase: ilvc.
  Alternative to steps 2-3: (S)-2-Acetolactate => (R)-2,3-Dihydroxy-3-methylbutanoate. (R)-2,3-Dihydroxy-3-methylbutanoate + NADP+ <=> (S)-2-Acetolactate + NADPH + H+ (R04439, EC 1.1.1.86). Catalysed by ketol-acid reductoisomerase: ilvc.
(4) (R)-2,3-Dihydroxy-3-methylbutanoate => 3-Methyl-2-oxobutanoic acid. (R)-2,3-Dihydroxy-3-methylbutanoate <=> 3-Methyl-2-oxobutanoic acid + H2O (R04441, EC 4.2.1.9). Catalysed by dihydroxy-acid dehydratase: ilvd (SVXHx_1952).
(5) 3-Methyl-2-oxobutanoic acid <=> L-Valine. L-Valine + 2-Oxoglutarate <=> 3-Methyl-2-oxobutanoic acid + L-Glutamate (R01214, EC 2.6.1.42). Catalysed by branched-chain amino acid aminotransferase: ilve (SVXHx_0310), ilve2 (SVXHx_0668).
(6) New starting compound: 2-Oxobutanoate => (S)-2-Aceto-2-hydroxybutanoate. Pyruvate + 2-Oxobutanoate <=> (S)-2-Aceto-2-hydroxybutanoate + CO2 (R08648, EC 2.2.1.6). Catalysed by acetolactate synthase I/II/III large subunit: ilvb; acetolactate synthase I/III small subunit: ilvn.
(7) (S)-2-Aceto-2-hydroxybutanoate <=> (R)-3-Hydroxy-3-methyl-2-oxopentanoate (R05069, EC 1.1.1.86). Catalysed by ketol-acid reductoisomerase: ilvc.
(8) (R)-3-Hydroxy-3-methyl-2-oxopentanoate => (R)-2,3-Dihydroxy-3-methylpentanoate. (R)-2,3-Dihydroxy-3-methylpentanoate + NADP+ <=> (R)-3-Hydroxy-3-methyl-2-oxopentanoate + NADPH + H+ (R05068, EC 1.1.1.86). Catalysed by ketol-acid reductoisomerase: ilvc.
(9) (R)-2,3-Dihydroxy-3-methylpentanoate => (S)-3-Methyl-2-oxopentanoic acid. (R)-2,3-Dihydroxy-3-methylpentanoate <=> (S)-3-Methyl-2-oxopentanoic acid + H2O (R05070, EC 4.2.1.9). Catalysed by dihydroxy-acid dehydratase: ilvd.
(10) (S)-3-Methyl-2-oxopentanoic acid <=> L-Isoleucine. L-Isoleucine + 2-Oxoglutarate <=> (S)-3-Methyl-2-oxopentanoic acid + L-Glutamate (R02199, EC 2.6.1.42). Catalysed by branched-chain amino acid aminotransferase: ilve, ilve2.

## Glycolysis, core module involving three-carbon compounds (module M00002, complete in this genome)
(1) Glycerone phosphate <=> D-Glyceraldehyde 3-phosphate. D-Glyceraldehyde 3-phosphate <=> Glycerone phosphate (R01015, EC 5.3.1.1). Catalysed by triosephosphate isomerase (TIM): tpiA (SVXHx_1261), tpiA2 (SVXHx_2466).
(2) D-Glyceraldehyde 3-phosphate <=> 3-Phospho-D-glyceroyl phosphate. D-Glyceraldehyde 3-phosphate + Orthophosphate + NAD+ <=> 3-Phospho-D-glyceroyl phosphate + NADH + H+ (R01061, EC 1.2.1.12, 1.2.1.59). Catalysed by glyceraldehyde 3-phosphate dehydrogenase (phosphorylating): gapa (SVXHx_0438); glyceraldehyde-3-phosphate dehydrogenase (NAD(P)+) (phosphorylating): gap2 (SVXHx_0434). Alternatively: D-Glyceraldehyde 3-phosphate + Orthophosphate + NADP+ <=> 3-Phospho-D-glyceroyl phosphate + NADPH + H+ (R01063, EC 1.2.1.59). Catalysed by glyceraldehyde-3-phosphate dehydrogenase (NAD(P)+) (phosphorylating): gap2.
(3) 3-Phospho-D-glyceroyl phosphate <=> 3-Phospho-D-glycerate. ATP + 3-Phospho-D-glycerate <=> ADP + 3-Phospho-D-glyceroyl phosphate (R01512, EC 2.7.2.3). Catalysed by phosphoglycerate kinase: pgk (SVXHx_0437).
(4) 3-Phospho-D-glycerate <=> 2-Phospho-D-glycerate. 2-Phospho-D-glycerate <=> 3-Phospho-D-glycerate (R01518, EC 5.4.2.11, 5.4.2.12). Catalysed by 2,3-bisphosphoglycerate-dependent phosphoglycerate mutase: gpma (SVXHx_0108); 2,3-bisphosphoglycerate-independent phosphoglycerate mutase: gpmi (SVXHx_2085).
(5) 2-Phospho-D-glycerate <=> Phosphoenolpyruvate. 2-Phospho-D-glycerate <=> Phosphoenolpyruvate + H2O (R00658, EC 4.2.1.11). Catalysed by enolase 1/2/3: eno (SVXHx_1829).
(6) Phosphoenolpyruvate => Pyruvate. ATP + Pyruvate <=> ADP + Phosphoenolpyruvate (R00200, EC 2.7.1.40). Catalysed by pyruvate kinase: pyk (SVXHx_0764).

## Tryptophan biosynthesis, chorismate => tryptophan (module M00023, complete in this genome)
(1) Chorismate => Anthranilate. Chorismate + Ammonia <=> Anthranilate + Pyruvate + H2O (R00985, EC 4.1.3.27). Catalysed by anthranilate synthase component I: trpE (SVXHx_0670), trpE2 (SVXHx_2149); anthranilate synthase component II: trpG (SVXHx_0669), trpG2 (SVXHx_2150). Alternatively: Chorismate + L-Glutamine <=> Anthranilate + Pyruvate + L-Glutamate (R00986, EC 4.1.3.27). Catalysed by anthranilate synthase component I: trpE, trpE2; anthranilate synthase component II: trpG, trpG2.
(2) Anthranilate => N-(5-Phospho-D-ribosyl)anthranilate. N-(5-Phospho-D-ribosyl)anthranilate + Diphosphate <=> Anthranilate + 5-Phospho-alpha-D-ribose 1-diphosphate (R01073, EC 2.4.2.18). Catalysed by anthranilate phosphoribosyltransferase: trpD (SVXHx_2147), trpD2 (SVXHx_2342).
(3) N-(5-Phospho-D-ribosyl)anthranilate <=> 1-(2-Carboxyphenylamino)-1-deoxy-D-ribulose 5-phosphate (R03509, EC 5.3.1.24). Catalysed by phosphoribosylanthranilate isomerase: trpF (SVXHx_2148).
(4) 1-(2-Carboxyphenylamino)-1-deoxy-D-ribulose 5-phosphate => Indoleglycerol phosphate. 1-(2-Carboxyphenylamino)-1-deoxy-D-ribulose 5-phosphate <=> Indoleglycerol phosphate + CO2 + H2O (R03508, EC 4.1.1.48). Catalysed by indole-3-glycerol phosphate synthase: trpC (SVXHx_0746).
(5) Indoleglycerol phosphate => L-Tryptophan. L-Serine + Indoleglycerol phosphate <=> L-Tryptophan + D-Glyceraldehyde 3-phosphate + H2O (R02722, EC 4.2.1.20). Catalysed by tryptophan synthase alpha chain: trpA (SVXHx_0748); tryptophan synthase beta chain: trpB (SVXHx_0747).

## Threonine biosynthesis, aspartate => homoserine => threonine (module M00018, complete in this genome)
(1) L-Aspartate => 4-Phospho-L-aspartate. ATP + L-Aspartate <=> ADP + 4-Phospho-L-aspartate (R00480, EC 2.7.2.4). Catalysed by aspartate kinase: lysc (SVXHx_0007).
(2) 4-Phospho-L-aspartate => L-Aspartate 4-semialdehyde. L-Aspartate 4-semialdehyde + Orthophosphate + NADP+ <=> 4-Phospho-L-aspartate + NADPH + H+ (R02291, EC 1.2.1.11). Catalysed by aspartate-semialdehyde dehydrogenase: asd (SVXHx_2115).
(3) L-Aspartate 4-semialdehyde => L-Homoserine. L-Homoserine + NAD+ <=> L-Aspartate 4-semialdehyde + NADH + H+ (R01773, EC 1.1.1.3). Catalysed by homoserine dehydrogenase: hom (SVXHx_0339), hom2 (SVXHx_0553). Alternatively: L-Homoserine + NADP+ <=> L-Aspartate 4-semialdehyde + NADPH + H+ (R01775, EC 1.1.1.3). Catalysed by homoserine dehydrogenase: hom, hom2.
(4) L-Homoserine => O-Phospho-L-homoserine. ATP + L-Homoserine <=> ADP + O-Phospho-L-homoserine (R01771, EC 2.7.1.39). Catalysed by homoserine kinase: thrB (SVXHx_2277).
(5) O-Phospho-L-homoserine => L-Threonine. O-Phospho-L-homoserine + H2O <=> L-Threonine + Orthophosphate (R01466, EC 4.2.3.1). Catalysed by threonine synthase: thrC (SVXHx_0426), thrC2 (SVXHx_0776), thrC3 (SVXHx_2889).

## Ornithine biosynthesis, mediated by LysW, glutamate => ornithine (module M00763, complete in this genome)
(1) L-Glutamate => LysW-L-glutamate. L-Glutamate + alpha-Aminoadipate carrier protein LysW + ATP <=> LysW-L-glutamate + ADP + Orthophosphate (R10929, EC 6.3.2.60). Catalysed by glutamate---[amino group carrier protein] ligase: lysx (SVXHx_0044).
(2) LysW-L-glutamate => LysW-L-glutamyl 5-phosphate. LysW-L-glutamate + ATP <=> LysW-L-glutamyl 5-phosphate + ADP (R10930, EC 2.7.2.19). Catalysed by [amino group carrier protein]-L-2-aminoadipate/L-glutamate 6-kinase: argb (SVXHx_0042).
(3) LysW-L-glutamyl 5-phosphate => LysW-L-glutamate 5-semialdehyde. LysW-L-glutamyl 5-phosphate + NADPH + H+ <=> LysW-L-glutamate 5-semialdehyde + NADP+ + Orthophosphate (R10931, EC 1.2.1.106). Catalysed by [amino group carrier protein]-6-phospho-L-2-aminoadipate/5-phospho-L-glutamate reductase: argc (SVXHx_0043).
(4) LysW-L-glutamate 5-semialdehyde => LysW-L-ornithine. LysW-L-glutamate 5-semialdehyde + L-Glutamate <=> LysW-L-ornithine + 2-Oxoglutarate (R10932, EC 2.6.1.-). Catalysed by [amino-group carrier protein]-gamma-(L-lysyl/L-ornithyl)-L-glutamate aminotransferase: argd (SVXHx_0041).
(5) LysW-L-ornithine => L-Ornithine. LysW-L-ornithine + H2O <=> L-Ornithine + alpha-Aminoadipate carrier protein LysW (R10933, EC 3.5.1.132). Catalysed by [amino group carrier protein]-lysine/ornithine hydrolase: arge (SVXHx_0040).

## Isoleucine biosynthesis, pyruvate => 2-oxobutanoate (module M00535, complete in this genome)
(1) Pyruvate => (R)-2-Methylmalate. Acetyl-CoA + Pyruvate + H2O <=> (R)-2-Methylmalate + CoA (R07399, EC 2.3.3.21). Catalysed by (R)-citramalate synthase: cima (SVXHx_0603).
(2) (R)-2-Methylmalate => 2-Methylmaleate. (R)-2-Methylmalate <=> 2-Methylmaleate + H2O (R03896, EC 4.2.1.35). Catalysed by 3-isopropylmalate/(R)-2-methylmalate dehydratase large subunit: leuc (SVXHx_1454), leuc (SVXHx_4063); 3-isopropylmalate/(R)-2-methylmalate dehydratase small subunit: leud (SVXHx_1453), leud (SVXHx_4064).
(3) 2-Methylmaleate => D-erythro-3-Methylmalate. 2-Methylmaleate + H2O <=> D-erythro-3-Methylmalate (R03898, EC 4.2.1.35). Catalysed by 3-isopropylmalate/(R)-2-methylmalate dehydratase large subunit: leuc; 3-isopropylmalate/(R)-2-methylmalate dehydratase small subunit: leud.
(4) D-erythro-3-Methylmalate => 2-Oxobutanoate. 2-Oxobutanoate + CO2 + NADH + H+ <=> D-erythro-3-Methylmalate + NAD+ (R00994, EC 1.1.1.85). Catalysed by 3-isopropylmalate dehydrogenase: leub (SVXHx_1452).

## Citrate cycle, first carbon oxidation, oxaloacetate => 2-oxoglutarate (module M00010, complete in this genome)
(1) Oxaloacetate + Acetyl-CoA => Citrate. Citrate + CoA <=> Acetyl-CoA + H2O + Oxaloacetate (R00351, EC 2.3.3.5). Catalysed by 2-methylcitrate synthase: glta (SVXHx_0422).
(2) Citrate => Isocitrate. Citrate <=> cis-Aconitate + H2O (R01325, EC 4.2.1.3). Catalysed by aconitate hydratase A / 2-methylisocitrate dehydratase: acna (SVXHx_0494), acna2 (SVXHx_2665). Then: Isocitrate <=> cis-Aconitate + H2O (R01900, EC 4.2.1.3). Catalysed by aconitate hydratase A / 2-methylisocitrate dehydratase: acna, acna2. Alternatively: Citrate <=> Isocitrate (R01324, EC 4.2.1.3). Catalysed by aconitate hydratase A / 2-methylisocitrate dehydratase: acna, acna2.
(3) Isocitrate => 2-Oxoglutarate. Isocitrate + NADP+ <=> Oxalosuccinate + NADPH + H+ (R01899, EC 1.1.1.42). Catalysed by isocitrate dehydrogenase: icd (SVXHx_2009). Then: Oxalosuccinate <=> 2-Oxoglutarate + CO2 (R00268, EC 1.1.1.42). Catalysed by isocitrate dehydrogenase: icd. Alternatively: Isocitrate + NADP+ <=> 2-Oxoglutarate + CO2 + NADPH + H+ (R00267, EC 1.1.1.42). Catalysed by isocitrate dehydrogenase: icd.

## Proline biosynthesis, glutamate => proline (module M00015, complete in this genome)
(1) L-Glutamate => L-Glutamyl 5-phosphate. ATP + L-Glutamate <=> ADP + L-Glutamyl 5-phosphate (R00239, EC 2.7.2.11). Catalysed by glutamate 5-kinase: prob (SVXHx_1337).
(2) L-Glutamyl 5-phosphate => L-Glutamate 5-semialdehyde. L-Glutamate 5-semialdehyde + Orthophosphate + NADP+ <=> L-Glutamyl 5-phosphate + NADPH + H+ (R03313, EC 1.2.1.41). Catalysed by glutamate-5-semialdehyde dehydrogenase: proa (SVXHx_1336).
(3) L-Glutamate 5-semialdehyde => (S)-1-Pyrroline-5-carboxylate. L-Glutamate 5-semialdehyde <=> (S)-1-Pyrroline-5-carboxylate + H2O (R03314). Non-enzymatic.
(4) (S)-1-Pyrroline-5-carboxylate => L-Proline. L-Proline + NADP+ <=> (S)-1-Pyrroline-5-carboxylate + NADPH + H+ (R01251, EC 1.5.1.2). Catalysed by pyrroline-5-carboxylate reductase: proc (SVXHx_1338).

## Arginine biosynthesis, ornithine => arginine (module M00844, complete in this genome)
(1) Carbamoyl phosphate + L-Ornithine => L-Citrulline. Carbamoyl phosphate + L-Ornithine <=> Orthophosphate + L-Citrulline (R01398, EC 2.1.3.3). Catalysed by ornithine carbamoyltransferase: argf (SVXHx_0039).
(2) L-Citrulline + L-Aspartate => N-(L-Arginino)succinate. ATP + L-Citrulline + L-Aspartate <=> AMP + Diphosphate + N-(L-Arginino)succinate (R01954, EC 6.3.4.5). Catalysed by argininosuccinate synthase: argg (SVXHx_0047).
(3) N-(L-Arginino)succinate => L-Arginine + Fumarate. N-(L-Arginino)succinate <=> Fumarate + L-Arginine (R01086, EC 4.3.2.1). Catalysed by argininosuccinate lyase: argh (SVXHx_0046).

## Cysteine biosynthesis, serine => cysteine (module M00021, complete in this genome)
(1) L-Serine => O-Acetyl-L-serine. L-Serine + Acetyl-CoA <=> O-Acetyl-L-serine + CoA (R00586, EC 2.3.1.30). Catalysed by serine O-acetyltransferase: cyse (SVXHx_2613).
(2) O-Acetyl-L-serine + Hydrogen sulfide => L-Cysteine. O-Acetyl-L-serine + Hydrogen sulfide <=> L-Cysteine + Acetate (R00897, EC 2.5.1.47). Catalysed by cysteine synthase: cysk (SVXHx_1389), cysk2 (SVXHx_1602).

## Lysine biosynthesis, succinyl-DAP pathway, aspartate => lysine (module M00016, partly present)
(1) L-Aspartate => 4-Phospho-L-aspartate. Reaction R00480 (lysc), as in step 1 of module M00018.
(2) 4-Phospho-L-aspartate => L-Aspartate 4-semialdehyde. Reaction R02291 (asd), as in step 2 of module M00018.
(3) L-Aspartate 4-semialdehyde => (2S,4S)-4-Hydroxy-2,3,4,5-tetrahydrodipicolinate. L-Aspartate 4-semialdehyde + Pyruvate <=> (2S,4S)-4-Hydroxy-2,3,4,5-tetrahydrodipicolinate + H2O (R10147, EC 4.3.3.7). Catalysed by 4-hydroxy-tetrahydrodipicolinate synthase: dapa (SVXHx_1055), dapa (SVXHx_3375).
(4) (2S,4S)-4-Hydroxy-2,3,4,5-tetrahydrodipicolinate => 2,3,4,5-Tetrahydrodipicolinate. 2,3,4,5-Tetrahydrodipicolinate + NAD+ + H2O <=> (2S,4S)-4-Hydroxy-2,3,4,5-tetrahydrodipicolinate + NADH + H+ (R04198, EC 1.17.1.8). Catalysed by 4-hydroxy-tetrahydrodipicolinate reductase: dapb (SVXHx_1054). Alternatively: 2,3,4,5-Tetrahydrodipicolinate + NADP+ + H2O <=> (2S,4S)-4-Hydroxy-2,3,4,5-tetrahydrodipicolinate + NADPH + H+ (R04199, EC 1.17.1.8). Catalysed by 4-hydroxy-tetrahydrodipicolinate reductase: dapb.
(5) 2,3,4,5-Tetrahydrodipicolinate => N-Succinyl-2-L-amino-6-oxoheptanedioate. Succinyl-CoA + 2,3,4,5-Tetrahydrodipicolinate + H2O <=> CoA + N-Succinyl-2-L-amino-6-oxoheptanedioate (R04365, EC 2.3.1.117). Catalysed by 2,3,4,5-tetrahydropyridine-2,6-dicarboxylate N-succinyltransferase: dapd (SVXHx_1053).
(6) N-Succinyl-2-L-amino-6-oxoheptanedioate => N-Succinyl-LL-2,6-diaminoheptanedioate. Reaction R04475. No gene is listed for this step.
(7) N-Succinyl-LL-2,6-diaminoheptanedioate => LL-2,6-Diaminoheptanedioate. N-Succinyl-LL-2,6-diaminoheptanedioate + H2O <=> Succinate + LL-2,6-Diaminoheptanedioate (R02734, EC 3.5.1.18). Catalysed by succinyl-diaminopimelate desuccinylase: arge3 (SVXHx_1050), dape (SVXHx_3470), dape (SVXHx_4003).
(8) LL-2,6-Diaminoheptanedioate <=> meso-2,6-Diaminoheptanedioate (R02735, EC 5.1.1.7). Catalysed by diaminopimelate epimerase: dapf (SVXHx_1051).
(9) meso-2,6-Diaminoheptanedioate => L-Lysine. meso-2,6-Diaminoheptanedioate <=> L-Lysine + CO2 (R00451, EC 4.1.1.20). Catalysed by diaminopimelate decarboxylase: lysa (SVXHx_1052).

## Histidine biosynthesis, PRPP => histidine (module M00026, partly present)
(1) 5-Phospho-alpha-D-ribose 1-diphosphate => 1-(5-Phospho-D-ribosyl)-ATP. 1-(5-Phospho-D-ribosyl)-ATP + Diphosphate <=> ATP + 5-Phospho-alpha-D-ribose 1-diphosphate (R01071, EC 2.4.2.17). Catalysed by ATP phosphoribosyltransferase: hisg (SVXHx_0164).
(2) 1-(5-Phospho-D-ribosyl)-ATP => Phosphoribosyl-AMP. 1-(5-Phospho-D-ribosyl)-ATP + H2O <=> Phosphoribosyl-AMP + Diphosphate (R04035, EC 3.6.1.31). Catalysed by phosphoribosyl-ATP pyrophosphohydrolase: hisi (SVXHx_0390).
(3) Phosphoribosyl-AMP => 5-(5-Phospho-D-ribosylaminoformimino)-1-(5-phosphoribosyl)-imidazole-4-carboxamide. Phosphoribosyl-AMP + H2O <=> 5-(5-Phospho-D-ribosylaminoformimino)-1-(5-phosphoribosyl)-imidazole-4-carboxamide (R04037, EC 3.5.4.19). Catalysed by phosphoribosyl-AMP cyclohydrolase: hisi2 (SVXHx_2913).
(4) 5-(5-Phospho-D-ribosylaminoformimino)-1-(5-phosphoribosyl)-imidazole-4-carboxamide <=> N-(5'-Phospho-D-1'-ribulosylformimino)-5-amino-1-(5''-phospho-D-ribosyl)-4-imidazolecarboxamide (R04640, EC 5.3.1.16). Catalysed by phosphoribosylformimino-5-aminoimidazole carboxamide ribotide isomerase: hisa (SVXHx_2910).
(5) N-(5'-Phospho-D-1'-ribulosylformimino)-5-amino-1-(5''-phospho-D-ribosyl)-4-imidazolecarboxamide => D-erythro-1-(Imidazol-4-yl)glycerol 3-phosphate. N-(5'-Phospho-D-1'-ribulosylformimino)-5-amino-1-(5''-phospho-D-ribosyl)-4-imidazolecarboxamide + L-Glutamine <=> D-erythro-1-(Imidazol-4-yl)glycerol 3-phosphate + 1-(5'-Phosphoribosyl)-5-amino-4-imidazolecarboxamide + L-Glutamate (R04558, EC 4.3.2.10). Catalysed by imidazole glycerol-phosphate synthase subunit HisF: hisf (SVXHx_0998); imidazole glycerol-phosphate synthase subunit HisH: hish (SVXHx_0403).
(6) D-erythro-1-(Imidazol-4-yl)glycerol 3-phosphate => 3-(Imidazol-4-yl)-2-oxopropyl phosphate. D-erythro-1-(Imidazol-4-yl)glycerol 3-phosphate <=> 3-(Imidazol-4-yl)-2-oxopropyl phosphate + H2O (R03457, EC 4.2.1.19). Catalysed by imidazoleglycerol-phosphate dehydratase: hisb (SVXHx_2907).
(7) 3-(Imidazol-4-yl)-2-oxopropyl phosphate => L-Histidinol phosphate. L-Histidinol phosphate + 2-Oxoglutarate <=> 3-(Imidazol-4-yl)-2-oxopropyl phosphate + L-Glutamate (R03243, EC 2.6.1.9). Catalysed by histidinol-phosphate aminotransferase: hisc2 (SVXHx_1255).
(8) L-Histidinol phosphate => L-Histidinol. Reaction R03013. No gene is listed for this step.
(9) L-Histidinol => L-Histidinal. L-Histidinol + NAD+ <=> L-Histidinal + NADH + H+ (R03012, EC 1.1.1.23). Catalysed by histidinol dehydrogenase: hisd (SVXHx_1924).
(10) L-Histidinal => L-Histidine. L-Histidinal + H2O + NAD+ <=> L-Histidine + NADH + H+ (R01163, EC 1.1.1.23). Catalysed by histidinol dehydrogenase: hisd.

## Methionine biosynthesis, aspartate => homoserine => methionine (module M00017, partly present)
(1) L-Aspartate => 4-Phospho-L-aspartate. Reaction R00480 (lysc), as in step 1 of module M00018.
(2) 4-Phospho-L-aspartate => L-Aspartate 4-semialdehyde. Reaction R02291 (asd), as in step 2 of module M00018.
(3) L-Aspartate 4-semialdehyde => L-Homoserine. Reaction R01773 (hom, hom2), as in step 3 of module M00018. Alternatively: Reaction R01775 (hom, hom2), as in step 3 of module M00018.
(4) L-Homoserine => O-Succinyl-L-homoserine. Succinyl-CoA + L-Homoserine <=> CoA + O-Succinyl-L-homoserine (R01777, EC 2.3.1.46). Catalysed by homoserine O-acetyltransferase/O-succinyltransferase: metx (SVXHx_2919).
(5) O-Succinyl-L-homoserine => L-Cystathionine. Reaction R03260. No gene is listed for this step.
(6) From the product of step 3: L-Homoserine => O-Phospho-L-homoserine. Reaction R01771 (thrB), as in step 4 of module M00018.
(7) O-Phospho-L-homoserine => L-Cystathionine. Reaction R13363. No gene is listed for this step.
(8) L-Cystathionine => L-Homocysteine. Reaction R01286. No gene is listed for this step.
(9) L-Homocysteine => L-Methionine. 5-Methyltetrahydropteroyltri-L-glutamate + L-Homocysteine <=> Tetrahydropteroyltri-L-glutamate + L-Methionine (R04405, EC 2.1.1.14). Catalysed by 5-methyltetrahydropteroyltriglutamate--homocysteine methyltransferase: mete (SVXHx_1858), mete2 (SVXHx_1859).

## Shikimate pathway, phosphoenolpyruvate + erythrose-4P => chorismate (module M00022, partly present)
(1) Phosphoenolpyruvate + D-Erythrose 4-phosphate => 2-Dehydro-3-deoxy-D-arabino-heptonate 7-phosphate. Reaction R01826. No gene is listed for this step.
(2) 2-Dehydro-3-deoxy-D-arabino-heptonate 7-phosphate => 3-Dehydroquinate. Reaction R03083. No gene is listed for this step.
(3) 3-Dehydroquinate => 3-Dehydroshikimate. 3-Dehydroquinate <=> 3-Dehydroshikimate + H2O (R03084, EC 4.2.1.10). Catalysed by 3-dehydroquinate dehydratase I: arod (SVXHx_0554).
(4) 3-Dehydroshikimate => Shikimate. Shikimate + NADP+ <=> 3-Dehydroshikimate + NADPH + H+ (R02413, EC 1.1.1.25). Catalysed by shikimate dehydrogenase: aroe (SVXHx_0672).
(5) Shikimate => Shikimate 3-phosphate. ATP + Shikimate <=> ADP + Shikimate 3-phosphate (R02412, EC 2.7.1.71). Catalysed by shikimate kinase: arok (SVXHx_1289).
(6) Shikimate 3-phosphate => 5-O-(1-Carboxyvinyl)-3-phosphoshikimate. Phosphoenolpyruvate + Shikimate 3-phosphate <=> Orthophosphate + 5-O-(1-Carboxyvinyl)-3-phosphoshikimate (R03460, EC 2.5.1.19). Catalysed by 3-phosphoshikimate 1-carboxyvinyltransferase: aroa (SVXHx_1270).
(7) 5-O-(1-Carboxyvinyl)-3-phosphoshikimate => Chorismate. 5-O-(1-Carboxyvinyl)-3-phosphoshikimate <=> Chorismate + Orthophosphate (R01714, EC 4.2.3.5). Catalysed by chorismate synthase: aroc (SVXHx_1267).

## Lysine biosynthesis, mediated by LysW, 2-aminoadipate => lysine (module M00031, partly present)
(1) L-2-Aminoadipate => LysW-gamma-L-alpha-aminoadipate. Reaction R09775. No gene is listed for this step.
(2) LysW-gamma-L-alpha-aminoadipate => LysW-gamma-L-alpha-aminoadipyl 6-phosphate. LysW-gamma-L-alpha-aminoadipate + ATP <=> LysW-gamma-L-alpha-aminoadipyl 6-phosphate + ADP (R09776, EC 2.7.2.17). Catalysed by [amino group carrier protein]-L-2-aminoadipate/L-glutamate 6-kinase: argb.
(3) LysW-gamma-L-alpha-aminoadipyl 6-phosphate => LysW-gamma-L-alpha-aminoadipate 6-semialdehyde. LysW-gamma-L-alpha-aminoadipyl 6-phosphate + NADPH + H+ <=> LysW-gamma-L-alpha-aminoadipate 6-semialdehyde + NADP+ + Orthophosphate (R09777, EC 1.2.1.103). Catalysed by [amino group carrier protein]-6-phospho-L-2-aminoadipate/5-phospho-L-glutamate reductase: argc.
(4) LysW-gamma-L-alpha-aminoadipate 6-semialdehyde => LysW-gamma-L-lysine. LysW-gamma-L-alpha-aminoadipate 6-semialdehyde + L-Glutamate <=> LysW-gamma-L-lysine + 2-Oxoglutarate (R09778, EC 2.6.1.118). Catalysed by [amino-group carrier protein]-gamma-(L-lysyl/L-ornithyl)-L-glutamate aminotransferase: argd.
(5) LysW-gamma-L-lysine => L-Lysine. LysW-gamma-L-lysine + H2O <=> L-Lysine + alpha-Aminoadipate carrier protein LysW (R09779, EC 3.5.1.130). Catalysed by [amino group carrier protein]-lysine/ornithine hydrolase: arge.

## Phenylalanine biosynthesis, chorismate => phenylpyruvate => phenylalanine (module M00024, partly present)
(1) Chorismate <=> Prephenate (R01715, EC 5.4.99.5). Catalysed by chorismate mutase: phea2 (SVXHx_1288).
(2) Prephenate => Phenylpyruvate. Prephenate <=> Phenylpyruvate + H2O + CO2 (R01373, EC 4.2.1.51). Catalysed by prephenate dehydratase: phea (SVXHx_0404).
(3) Phenylpyruvate => L-Phenylalanine. L-Phenylalanine + 2-Oxoglutarate <=> Phenylpyruvate + L-Glutamate (R00694, EC 2.6.1.1, 2.6.1.9). Catalysed by aspartate aminotransferase: aspb (SVXHx_0926), aspb2 (SVXHx_1553); histidinol-phosphate aminotransferase: hisc2.

## Tyrosine biosynthesis, chorismate => HPP => tyrosine (module M00025, partly present)
(1) Chorismate => Prephenate. Reaction R01715 (phea2), as in step 1 of module M00024.
(2) Prephenate => 3-(4-Hydroxyphenyl)pyruvate. Prephenate + NAD+ <=> 3-(4-Hydroxyphenyl)pyruvate + CO2 + NADH + H+ (R01728, EC 1.3.1.12). Catalysed by prephenate dehydrogenase: tyrA (SVXHx_1275).
(3) 3-(4-Hydroxyphenyl)pyruvate => L-Tyrosine. L-Tyrosine + 2-Oxoglutarate <=> 3-(4-Hydroxyphenyl)pyruvate + L-Glutamate (R00734, EC 2.6.1.1, 2.6.1.9). Catalysed by aspartate aminotransferase: aspb, aspb2; histidinol-phosphate aminotransferase: hisc2.

## Serine biosynthesis, glycerate-3P => serine (module M00020, partly present)
(1) 3-Phospho-D-glycerate <=> 3-Phosphonooxypyruvate. 3-Phospho-D-glycerate + NAD+ <=> 3-Phosphonooxypyruvate + NADH + H+ (R01513, EC 1.1.1.95). Catalysed by D-3-phosphoglycerate dehydrogenase / 2-oxoglutarate reductase: serA2 (SVXHx_2887).
(2) 3-Phosphonooxypyruvate <=> O-Phospho-L-serine. Reaction R04173. No gene is listed for this step.
(3) O-Phospho-L-serine => L-Serine. O-Phospho-L-serine + H2O <=> L-Serine + Orthophosphate (R00582, EC 3.1.3.3). Catalysed by phosphoserine phosphatase: serB (SVXHx_2884).

## Further reactions
  N-Acetyl-L-citrulline => L-Citrulline. N-Acetyl-L-citrulline + H2O <=> Acetate + L-Citrulline (R09107, EC 3.5.1.16). Catalysed by acetylornithine deacetylase: arge2 (SVXHx_0374), arge5 (SVXHx_2771).
  L-Threonine => 2-Oxobutanoate. L-Threonine <=> 2-Oxobutanoate + Ammonia (R00996, EC 4.3.1.19). Catalysed by threonine dehydratase: ilva (SVXHx_0420), ilva (SVXHx_3467), ilva2 (SVXHx_3542).
  L-Methionine => S-Adenosyl-L-methionine. Orthophosphate + Diphosphate + S-Adenosyl-L-methionine <=> ATP + L-Methionine + H2O (R00177, EC 2.5.1.6). Catalysed by S-adenosylmethionine synthetase: metk (SVXHx_1597).
  L-Cystathionine => L-Cysteine. L-Cystathionine + H2O <=> L-Cysteine + Ammonia + 2-Oxobutanoate (R01001, EC 4.4.1.1). Catalysed by cystathionine gamma-lyase: metb (SVXHx_2866).
  N-Acetylornithine => L-Ornithine. N-Acetylornithine + H2O <=> Acetate + L-Ornithine (R00669, EC 3.5.1.16). Catalysed by acetylornithine deacetylase: arge2, arge5.
  L-Arginine => L-Ornithine + Urea. L-Arginine + H2O <=> L-Ornithine + Urea (R00551, EC 3.5.3.1). Catalysed by arginase: rocF (SVXHx_1524).
  D-Ribulose 5-phosphate <=> D-Ribose 5-phosphate. D-Ribose 5-phosphate <=> D-Ribulose 5-phosphate (R01056, EC 5.3.1.6). Catalysed by ribose 5-phosphate isomerase A: rpiA (SVXHx_0197).
  D-Fructose 1,6-bisphosphate <=> D-Glyceraldehyde 3-phosphate. D-Fructose 1,6-bisphosphate <=> Glycerone phosphate + D-Glyceraldehyde 3-phosphate (R01068, EC 4.1.2.13). Catalysed by fructose-bisphosphate aldolase, class II: fba (SVXHx_1444); fructose-bisphosphate aldolase, class I: fbab (SVXHx_2465); fructose-bisphosphate aldolase / 2-amino-3,7-dideoxy-D-threo-hept-6-ulosonate synthase: SVXHx_0749.
  L-Arogenate => L-Phenylalanine. L-Arogenate <=> L-Phenylalanine + H2O + CO2 (R00691, EC 4.2.1.51). Catalysed by prephenate dehydratase: phea.
  D-Ribose 5-phosphate => 5-Phospho-alpha-D-ribose 1-diphosphate. ATP + D-Ribose 5-phosphate <=> AMP + 5-Phospho-alpha-D-ribose 1-diphosphate (R01049, EC 2.7.6.1). Catalysed by ribose-phosphate pyrophosphokinase: prsa (SVXHx_0229).
  L-Aspartate 4-semialdehyde => L-2,4-Diaminobutanoate. L-Glutamate + L-Aspartate 4-semialdehyde <=> 2-Oxoglutarate + L-2,4-Diaminobutanoate (R06977, EC 2.6.1.76). Catalysed by diaminobutyrate-2-oxoglutarate transaminase: ectb (SVXHx_3003), ectb2 (SVXHx_3426).
  3-Methyl-2-oxobutanoic acid => alpha-Isopropylmalate. alpha-Isopropylmalate + CoA <=> Acetyl-CoA + 3-Methyl-2-oxobutanoic acid + H2O (R01213, EC 2.3.3.13). Catalysed by 2-isopropylmalate synthase: leua (SVXHx_1459).
  alpha-Isopropylmalate => (2R,3S)-3-Isopropylmalate. (2R,3S)-3-Isopropylmalate <=> alpha-Isopropylmalate (R10170, EC 4.2.1.33). Catalysed by 3-isopropylmalate/(R)-2-methylmalate dehydratase large subunit: leuc; 3-isopropylmalate/(R)-2-methylmalate dehydratase small subunit: leud.
  (2R,3S)-3-Isopropylmalate => 4-Methyl-2-oxopentanoate. (2R,3S)-3-Isopropylmalate + NAD+ <=> 4-Methyl-2-oxopentanoate + CO2 + NADH + H+ (R10052, EC 1.1.1.85). Catalysed by 3-isopropylmalate dehydrogenase: leub.
  L-Aspartate <=> Oxaloacetate. L-Aspartate + 2-Oxoglutarate <=> Oxaloacetate + L-Glutamate (R00355, EC 2.6.1.1). Catalysed by aspartate aminotransferase: aspb, aspb2.
  L-Aspartate => L-Asparagine. ATP + L-Aspartate + L-Glutamine + H2O <=> AMP + Diphosphate + L-Asparagine + L-Glutamate (R00578, EC 6.3.5.4). Catalysed by asparagine synthase (glutamine-hydrolysing): asnb (SVXHx_1005), asnb (SVXHx_4244).
  L-Glutamate => L-Glutamine. ATP + L-Glutamate + Ammonia <=> ADP + Orthophosphate + L-Glutamine (R00253, EC 6.3.1.2). Catalysed by glutamine synthetase: glna (SVXHx_0235).
  L-Threonine <=> Glycine. L-Threonine <=> Glycine + Acetaldehyde (R00751, EC 4.1.2.48). Catalysed by threonine aldolase: ltae (SVXHx_0239).
  Glycine <=> L-Serine. 5,10-Methylenetetrahydrofolate + Glycine + H2O <=> Tetrahydrofolate + L-Serine (R00945, EC 2.1.2.1). Catalysed by glycine hydroxymethyltransferase: glya (SVXHx_1757), glya (SVXHx_3468).
  L-Serine => Pyruvate. L-Serine <=> Pyruvate + Ammonia (R00220, EC 4.3.1.19). Catalysed by threonine dehydratase: ilva, ilva2.
  (S)-1-Pyrroline-5-carboxylate => L-Proline. L-Proline + NAD+ <=> (S)-1-Pyrroline-5-carboxylate + NADH + H+ (R01248, EC 1.5.1.2). Catalysed by pyrroline-5-carboxylate reductase: proc.
  O-Phospho-L-serine => L-Cysteine. O-Phospho-L-serine + Hydrogen sulfide <=> L-Cysteine + Orthophosphate (R07274, EC 2.5.1.47). Catalysed by cysteine synthase: cysk, cysk2.
  L-Histidinol => L-Histidine. L-Histidinol + 2 NAD+ + H2O <=> L-Histidine + 2 NADH + 2 H+ (R01158, EC 1.1.1.23). Catalysed by histidinol dehydrogenase: hisd.
  L-Leucine <=> 4-Methyl-2-oxopentanoate. L-Leucine + 2-Oxoglutarate <=> 4-Methyl-2-oxopentanoate + L-Glutamate (R01090, EC 2.6.1.42). Catalysed by branched-chain amino acid aminotransferase: ilve, ilve2.

## Modules complete in this genome
  Valine/isoleucine biosynthesis, pyruvate => valine / 2-oxobutanoate => isoleucine (M00019)
  Cysteine biosynthesis, serine => cysteine (M00021)
  Tryptophan biosynthesis, chorismate => tryptophan (M00023)
  Citrate cycle, first carbon oxidation, oxaloacetate => 2-oxoglutarate (M00010)
  Glycolysis, core module involving three-carbon compounds (M00002)
  PRPP biosynthesis, ribose-5P => PRPP (M00005)
  Proline biosynthesis, glutamate => proline (M00015)
  Threonine biosynthesis, aspartate => homoserine => threonine (M00018)
  Ornithine biosynthesis, mediated by LysW, glutamate => ornithine (M00763)
  Isoleucine biosynthesis, pyruvate => 2-oxobutanoate (M00535)
  Isoleucine biosynthesis, threonine => 2-oxobutanoate => isoleucine (M00570)
  Leucine biosynthesis, 2-oxoisovalerate => 2-oxoisocaproate (M00432)
  Arginine biosynthesis, ornithine => arginine (M00844)
